SRR9220216.asm1 (Gibbons-Lab/2021_microbiome_course_data): Phosphonate and phosphinate metabolism
Organism: an organism or community that the file does not name
3 reactions and 1 gene.
The model file names no subsystems; reactions are grouped by the subsystem or pathway that their identifiers have in BiGG, VMH, KEGG or MetaCyc, so a group may be only a fragment of its pathway.

1. 2 aminoethylphosphonate pyruvate transaminase
   2-Aminoethylphosphonate + Pyruvate <-> L-Alanine + Phosphonoacetaldehyde + H+  (cytosol)

2. Phosphonoaldehyde dehydrogenase   NADH
   Nicotinamide adenine dinucleotide - reduced + O2 + Phosphonoacetaldehyde <-> H2O + Nicotinamide adenine dinucleotide + Phosphonoacetate  (cytosol)

3. Phosphonoacetate hydrolase
   H2O + Phosphonoacetate -> Acetate + Phosphate  (cytosol)
   Genes: k141_45_93